Terpenoid backbone biosynthesis in Staphylococcus aureus subsp. aureus N315
Subsystem of Staphylococcus aureus subsp. aureus N315 SEED model (ModelSEED/ProjectNotebooks), a genome-scale metabolic model of Staphylococcus aureus subsp. aureus N315. It holds 9 reactions and 9 genes.
The model file names no subsystems; reactions are grouped by the subsystem or pathway that their identifiers have in BiGG, VMH, KEGG or MetaCyc, so a group may be only a fragment of its pathway.

- 2 NADPH + 2 H+ + HMG-CoA -> 2 NADP + CoA + Mevalonic acid in the cytosol. (R)-Mevalonate:NADP+ oxidoreductase (CoA acylating) (EC 1.1.1.34), encoded by peg.2418.
- ATP + Mevalonic acid -> ADP + 5-phosphomevalonate in the cytosol. ATP:(R)-mevalonate 5-phosphotransferase (EC 2.7.1.36), encoded by peg.562.
- ATP + 5-phosphomevalonate -> ADP + 5-diphosphomevalonate in the cytosol. ATP:(R)-5-phosphomevalonate phosphotransferase (EC 2.7.4.2), encoded by peg.564.
- ATP + 5-diphosphomevalonate -> ADP + Phosphate + CO2 + Isopentenyldiphosphate in the cytosol. ATP:(R)-5-diphosphomevalonate carboxy-lyase (dehydrating) (EC 4.1.1.33), encoded by peg.563.
- Isopentenyldiphosphate + DMAPP -> PPi + Geranyldiphosphate in the cytosol. Dimethylallyl-diphosphate:isopentenyl-diphosphate (EC 2.5.1.1), encoded by peg.1397.
- Isopentenyldiphosphate + Geranyldiphosphate -> PPi + Farnesyldiphosphate in the cytosol. Geranyl-diphosphate:isopentenyl-diphosphate geranyltrans-transferase (EC 2.5.1.1), encoded by peg.1397.
- Isopentenyldiphosphate <-> DMAPP in the cytosol. Isopentenyl-diphosphate delta3-delta2-isomerase (EC 5.3.3.2), encoded by peg.2221.
- CTP + 2-C-methyl-D-erythritol4-phosphate -> PPi + 4--cytidine5-diphospho-2-C-methyl-D-erythritol in the cytosol. CTP: 2-C-Methyl-D-erythritol 4-phosphate cytidylyltransferase (EC 2.7.7.60), encoded by (peg.252) or (peg.248).
- ATP + 4--cytidine5-diphospho-2-C-methyl-D-erythritol -> ADP + 2-phospho-4--cytidine5-diphospho-2-C-methyl-D-erythritol in the cytosol. ATP: 4-(Cytidine 5'-diphospho)-2-C-methyl-D-erythritol (EC 2.7.1.148), encoded by peg.466.